A KEGG organism pathway
Organism: Streptococcus sp. KHUD_010 (Prokaryotes > Bacteria > Bacilli > Streptococcus)
Genes are placed on KEGG's reference pathway by orthology. The organism may not use every step.
Only part of this genome's gene assignments is listed here.

Reaction sequence 1:
Step 1: L-Serine <=> O-Acetyl-L-serine. L-Serine + Acetyl-CoA <=> O-Acetyl-L-serine + CoA (R00586, EC 2.3.1.30). Catalysed by serine O-acetyltransferase: cysE (ABKA15_01765).
Step 2: O-Acetyl-L-serine + Hydrogen sulfide => L-Cysteine. O-Acetyl-L-serine + Hydrogen sulfide <=> L-Cysteine + Acetate (R00897, EC 2.5.1.47). Catalysed by cysteine synthase: cysK (ABKA15_07250).

Further reactions:
  L-Methionine => S-Adenosyl-L-methionine. Orthophosphate + Diphosphate + S-Adenosyl-L-methionine <=> ATP + L-Methionine + H2O (R00177, EC 2.5.1.6). Catalysed by S-adenosylmethionine synthetase: metK (ABKA15_04630).
  O-Phospho-L-serine => L-Cysteine. O-Phospho-L-serine + Hydrogen sulfide <=> L-Cysteine + Orthophosphate (R07274, EC 2.5.1.47). Catalysed by cysteine synthase: cysK.

Name of this pathway: Cysteine and methionine metabolism - Streptococcus sp. KHUD_010
KEGG pathway stkh00270
Class: Metabolism > Amino acid metabolism

Cysteine and methionine are sulfur-containing amino acids. Cysteine is synthesized from serine through different pathways in different organism groups. In bacteria and plants, cysteine is converted from serine (via acetylserine) by transfer of hydrogen sulfide. In animals, methionine-derived homocysteine is used as sulfur source and its condensation product with serine (cystathionine) is converted to cysteine. Cysteine is metabolized to pyruvate in multiple routes. Methionine is an essential amino acid, which animals cannot synthesize. In bacteria and plants, methionine is synthesized from aspartate. S-Adenosylmethionine (SAM), synthesized from methionine and ATP, is a methyl group donor in many important transfer reactions including DNA methylation for regulation of gene expression. SAM may also be used to regenerate methionine in the methionine salvage pathway.

Modules complete in this genome:
  Cysteine biosynthesis, serine => cysteine (M00021)
